One subsystem of Path2Models BMID000000141865, a genome-scale metabolic model of Hahella chejuensis (strain KCTC 2396): 3 reactions and 8 genes.
The model assigns no subsystems; reactions are grouped by the KEGG pathway of their KEGG reaction, so a group may be only a fragment of its pathway. Arrows are two-way because the pipeline did not curate directions.

1. 13-HODE:NAD+ oxidoreductase
   H(+) + NADH(2-) + 13-KODE ⇌ NAD(+) + 13(S)-HODE  (intracellular)
   Genes: HCH_06318

2. Linoleoyl-CoA,hydrogen-donor:oxygen oxidoreductase, EC 1.14.19.-, 1.14.19.3
   2 H2O + gamma-linolenate + an oxidized electron acceptor ⇌ AH2 + linoleate + dioxygen  (intracellular)
   Genes: MetaCyc_GHAL_121_MONOMER or MetaCyc_GHAL_325_MONOMER or MetaCyc_GHAL_550_MONOMER or MetaCyc_GHAL_3021_MONOMER or MetaCyc_GHAL_3677_MONOMER

3. Phosphatidylcholine 2-acylhydrolase, EC 3.1.1.4
   linoleate + 1-acylglycerophosphocholine ⇌ a 1,2-diacyl-sn-glycero-3-phosphocholine + H2O  (intracellular)
   Genes: HCH_01113 or HCH_05407

Subsystem: Linoleic acid metabolism